Fatty acid biosynthesis in an organism or community that the file does not name
Subsystem of v7_tac125_gg_growth_bounds (mdziurzynski/tac125_to_pytfa), a genome-scale metabolic model of an organism or community that the file does not name. It holds 33 reactions and 21 genes.
The model file names no subsystems; reactions are grouped by the subsystem or pathway that their identifiers have in BiGG, VMH, KEGG or MetaCyc, so a group may be only a fragment of its pathway.

1. Tetradecanoyl-[acyl-carrier protein]:malonyl-CoA (rxn05323), EC 1.3.1.9
   NAD + Myristoyl-ACP ⇌ NADH + H+ + (2E)-Tetradecenoyl-[acp]  (cytosol)
   Genes: PSHA_RS04295

2. (3R)-3-Hydroxypalmitoyl-[acyl-carrier-protein] hydro-lyase (rxn05335), EC 2.3.1.85
   HMA ⇌ H2O + (2E)-Tetradecenoyl-[acp]  (cytosol)
   Genes: PSHA_RS10005 or PSHA_RS07345

3. (3R)-3-Hydroxybutanoyl-[acyl-carrier-protein] hydro-lyase (rxn05333), EC 2.3.1.85
   (R)-3-Hydroxydecanoyl-[acyl-carrier protein] ⇌ H2O + (2E)-Decenoyl-[acp]  (cytosol)
   Genes: PSHA_RS10005 or PSHA_RS07345

4. Decanoyl-[acyl-carrier protein]:malonyl-CoA (rxn05327), EC 1.3.1.9
   NAD + Decanoyl-ACP ⇌ NADH + H+ + (2E)-Decenoyl-[acp]  (cytosol)
   Genes: PSHA_RS04295

5. (3R)-3-Hydroxybutanoyl-[acyl-carrier-protein] hydro-lyase (rxn05330), EC 2.3.1.85
   D-3-Hydroxyhexanoyl-[acp] ⇌ H2O + (2E)-Hexenoyl-[acp]  (cytosol)
   Genes: PSHA_RS10005 or PSHA_RS07345

6. Hexanoyl-[acyl-carrier protein]:malonyl-CoA (rxn05326), EC 1.3.1.9
   NAD + Hexanoyl-ACP ⇌ NADH + H+ + (2E)-Hexenoyl-[acp]  (cytosol)
   Genes: PSHA_RS04295

7. Hexadecanoyl-[acyl-carrier protein]:malonyl-CoA (rxn05328), EC 1.3.1.9
   NAD + hexadecanoyl-acp ⇌ NADH + H+ + (2E)-Hexadecenoyl-[acp]  (cytosol)
   Genes: PSHA_RS04295

8. (3R)-3-Hydroxypalmitoyl-[acyl-carrier-protein] hydro-lyase (rxn05332), EC 2.3.1.85
   R-3-hydroxypalmitoyl-acyl-carrierprotein- ⇌ H2O + (2E)-Hexadecenoyl-[acp]  (cytosol)
   Genes: PSHA_RS10005 or PSHA_RS07345

9. (3R)-3-Hydroxyoctanoyl-[acyl-carrier-protein]:NADP+ oxidoreductase (rxn05341), EC 1.1.1.100
   NADP + (R)-3-Hydroxyoctanoyl-[acyl-carrier protein] ⇌ NADPH + H+ + 3-oxooctanoyl-acp  (cytosol)
   Genes: (PSHA_RS09285 and PSHA_RS04370 and PSHA_RS10505 and PSHA_RS10615) or PSHA_RS08865 or PSHA_RS04275 or PSHA_RS04355

10. (3R)-3-Hydroxybutanoyl-[acyl-carrier-protein] hydro-lyase (rxn05334), EC 2.3.1.85
   (R)-3-Hydroxyoctanoyl-[acyl-carrier protein] ⇌ H2O + (2E)-Octenoyl-[acp]  (cytosol)
   Genes: PSHA_RS10005 or PSHA_RS07345

11. Octanoyl-[acyl-carrier protein]:malonyl-CoA (rxn05325), EC 1.3.1.9
   NAD + Octanoyl-ACP ⇌ NADH + H+ + (2E)-Octenoyl-[acp]  (cytosol)
   Genes: PSHA_RS04295

12. (3R)-3-Hydroxytetradecanoyl-[acyl-carrier-protein]:NADP+ (rxn05342), EC 1.1.1.100
   NADP + HMA ⇌ NADPH + H+ + 3-oxotetradecanoyl-acp  (cytosol)
   Genes: (PSHA_RS09285 and PSHA_RS04370 and PSHA_RS10505 and PSHA_RS10615) or PSHA_RS08865 or PSHA_RS04275 or PSHA_RS04355

13. Dodecanoyl-[acyl-carrier protein]:malonyl-CoA (rxn05324), EC 1.3.1.9
   NAD + Dodecanoyl-ACP ⇌ NADH + H+ + (2E)-Dodecenoyl-[acp]  (cytosol)
   Genes: PSHA_RS04295

14. (3R)-3-Hydroxybutanoyl-[acyl-carrier-protein] hydro-lyase (rxn05331), EC 2.3.1.85
   D-3-Hydroxydodecanoyl-[acp] ⇌ H2O + (2E)-Dodecenoyl-[acp]  (cytosol)
   Genes: PSHA_RS10005 or PSHA_RS07345

15. Butyryl-[acyl-carrier protein]:malonyl-CoA (rxn05322), EC 1.3.1.9
   NAD + Butyryl-ACP ⇌ NADH + H+ + But-2-enoyl-[acyl-carrier protein]  (cytosol)
   Genes: PSHA_RS04295

16. (3R)-3-Hydroxybutanoyl-[acyl-carrier-protein] hydro-lyase (rxn05329), EC 4.2.1.58
   (R)-3-Hydroxybutanoyl-[acyl-carrier protein] ⇌ H2O + But-2-enoyl-[acyl-carrier protein]  (cytosol)
   Genes: PSHA_RS10005 or PSHA_RS07345

17. hexadecanoyl-ACP:[acyl-carrier-protein] transferase (rxn05458), EC 2.3.1.2
   CoA + hexadecanoyl-acp ⇌ Palmitoyl-CoA + ACP  (cytosol)
   Genes: PSHA_RS08870

18. acetyl-CoA:[acyl-carrier-protein] S-acetyltransferase (rxn05349), EC 2.3.1.180
   Acetyl-CoA + ACP ⇌ CoA + Acetyl-ACP  (cytosol)
   Genes: (PSHA_RS08855 and PSHA_RS16310) or (PSHA_RS16310 and PSHA_RS06795)

19. Acyl-[acyl-carrier-protein]:malonyl-[acyl-carrier-protein] (rxn05347), EC 2.3.1.41
   H+ + Malonyl-acyl-carrierprotein- + Acetyl-ACP → CO2 + Acetoacetyl-ACP + ACP  (cytosol)
   Genes: (PSHA_RS08855 and PSHA_RS16310) or (PSHA_RS16310 and PSHA_RS06795) or PSHA_RS10295

20. (3R)-3-Hydroxybutanoyl-[acyl-carrier protein]:NADP+ oxidoreductase (rxn05339), EC 1.1.1.100
   NADP + (R)-3-Hydroxybutanoyl-[acyl-carrier protein] ⇌ NADPH + H+ + Acetoacetyl-ACP  (cytosol)
   Genes: (PSHA_RS09285 and PSHA_RS04370 and PSHA_RS10505 and PSHA_RS10615) or PSHA_RS08865 or PSHA_RS04275 or PSHA_RS04355

21. malonyl-ACP:[acyl-carrier-protein] transferase (rxn05465), EC 2.3.1.39
   Malonyl-CoA + ACP ⇌ CoA + Malonyl-acyl-carrierprotein-  (cytosol)
   Genes: PSHA_RS08870

22. Decanoyl-[acyl-carrier protein]:malonyl-[acyl-carrier-protein] (rxn05348), EC 2.3.1.41
   H+ + Decanoyl-ACP + Malonyl-acyl-carrierprotein- → CO2 + 3-oxododecanoyl-acp + ACP  (cytosol)
   Genes: (PSHA_RS08855 and PSHA_RS16310) or (PSHA_RS16310 and PSHA_RS06795) or PSHA_RS10295

23. (3R)-3-Hydroxydodecanoyl-[acyl-carrier-protein]:NADP+ oxidoreductase (rxn05340), EC 1.1.1.100
   NADP + D-3-Hydroxydodecanoyl-[acp] ⇌ NADPH + H+ + 3-oxododecanoyl-acp  (cytosol)
   Genes: (PSHA_RS09285 and PSHA_RS04370 and PSHA_RS10505 and PSHA_RS10615) or PSHA_RS08865 or PSHA_RS04275 or PSHA_RS04355

24. butyryl-[acyl-carrier protein]:malonyl-[acyl-carrier-protein] (rxn05346), EC 2.3.1.41
   H+ + Butyryl-ACP + Malonyl-acyl-carrierprotein- → CO2 + 3-Oxohexanoyl-[acp] + ACP  (cytosol)
   Genes: (PSHA_RS08855 and PSHA_RS16310) or (PSHA_RS16310 and PSHA_RS06795) or PSHA_RS10295

25. (3R)-3-Hydroxyhexanoyl-[acyl-carrier-protein]:NADP+ oxidoreductase (rxn05337), EC 1.1.1.100
   NADP + D-3-Hydroxyhexanoyl-[acp] ⇌ NADPH + H+ + 3-Oxohexanoyl-[acp]  (cytosol)
   Genes: (PSHA_RS09285 and PSHA_RS04370 and PSHA_RS10505 and PSHA_RS10615) or PSHA_RS08865 or PSHA_RS04275 or PSHA_RS04355

26. Tetradecanoyl-[acyl-carrier protein]:malonyl-[acyl-carrier-protein] (rxn05344), EC 2.3.1.41
   H+ + Myristoyl-ACP + Malonyl-acyl-carrierprotein- → CO2 + 3-oxohexadecanoyl-acp + ACP  (cytosol)
   Genes: (PSHA_RS08855 and PSHA_RS16310) or (PSHA_RS16310 and PSHA_RS06795) or PSHA_RS10295

27. (3R)-3-Hydroxypalmitoyl-[acyl-carrier-protein]:NADP+ oxidoreductase (rxn05336), EC 1.1.1.100
   NADP + R-3-hydroxypalmitoyl-acyl-carrierprotein- ⇌ NADPH + H+ + 3-oxohexadecanoyl-acp  (cytosol)
   Genes: (PSHA_RS09285 and PSHA_RS04370 and PSHA_RS10505 and PSHA_RS10615) or PSHA_RS08865 or PSHA_RS04275 or PSHA_RS04355

28. hexanoyl-[acyl-carrier protein]:malonyl-[acyl-carrier-protein] (rxn05350), EC 2.3.1.41
   H+ + Hexanoyl-ACP + Malonyl-acyl-carrierprotein- → CO2 + 3-oxooctanoyl-acp + ACP  (cytosol)
   Genes: (PSHA_RS08855 and PSHA_RS16310) or (PSHA_RS16310 and PSHA_RS06795) or PSHA_RS10295

29. dodecanoyl-[acyl-carrier-protein]:malonyl-[acyl-carrier-protein] (rxn05345), EC 2.3.1.41
   H+ + Dodecanoyl-ACP + Malonyl-acyl-carrierprotein- → CO2 + 3-oxotetradecanoyl-acp + ACP  (cytosol)
   Genes: (PSHA_RS08855 and PSHA_RS16310) or (PSHA_RS16310 and PSHA_RS06795) or PSHA_RS10295

30. Octanoyl-[acyl-carrier protein]:malonyl-[acyl-carrier-protein] (rxn05343), EC 2.3.1.41
   H+ + Octanoyl-ACP + Malonyl-acyl-carrierprotein- → CO2 + 3-oxodecanoyl-acp + ACP  (cytosol)
   Genes: (PSHA_RS08855 and PSHA_RS16310) or (PSHA_RS16310 and PSHA_RS06795) or PSHA_RS10295

31. (3R)-3-Hydroxydecanoyl-[acyl-carrier-protein]:NADP+ oxidoreductase (rxn05338), EC 1.1.1.100
   NADP + (R)-3-Hydroxydecanoyl-[acyl-carrier protein] ⇌ NADPH + H+ + 3-oxodecanoyl-acp  (cytosol)
   Genes: (PSHA_RS09285 and PSHA_RS04370 and PSHA_RS10505 and PSHA_RS10615) or PSHA_RS08865 or PSHA_RS04275 or PSHA_RS04355

32. Palmitate:CoA ligase (AMP-forming) (rxn00947), EC 6.2.1.3
   ATP + CoA + H+ + Palmitate → PPi + AMP + Palmitoyl-CoA  (cytosol)
   Genes: (PSHA_RS06855 and PSHA_RS17250) or (PSHA_RS10520 and PSHA_RS10530)

33. Acetyl-CoA:carbon-dioxide ligase (ADP-forming) (rxn00533), EC 6.4.1.2
   ATP + Acetyl-CoA + H2CO3 ⇌ ADP + Phosphate + H+ + Malonyl-CoA  (cytosol)
   Genes: PSHA_RS07135 and PSHA_RS01315

Genes: PSHA_RS04295, PSHA_RS10005, PSHA_RS07345, PSHA_RS09285, PSHA_RS04370, PSHA_RS10505, PSHA_RS10615, PSHA_RS08865, PSHA_RS04275, PSHA_RS04355, PSHA_RS08855, PSHA_RS16310, PSHA_RS06795, PSHA_RS10295, PSHA_RS08870, PSHA_RS06855, PSHA_RS17250, PSHA_RS10520, PSHA_RS10530, PSHA_RS07135, PSHA_RS01315